Butanoate metabolism in Oligella urethralis
Subsystem of Oligella urethralis UMB0345 21837 8 92 1 (ModelSEED/AGORA2_models), a genome-scale metabolic model of Oligella urethralis. It holds 3 reactions and 3 genes.
The model file names no subsystems; reactions are grouped by the subsystem or pathway that their identifiers have in BiGG, VMH, KEGG or MetaCyc, so a group may be only a fragment of its pathway.

- (S)-3-hydroxybutanoyl-CoA(4-) <=> (R)-3-hydroxybutanoyl-CoA(4-) in the cytoplasm. (S)-3-Hydroxybutanoyl-coa[c] 3-epimerase (EC 5.1.2.3), encoded by CJ230_RS00635. MetaNetX MNXR6494.
- Butanoyl-CoA + FAD => crotonoyl-CoA(4-) + FADH2 in the cytoplasm. acyl-CoA dehydrogenase (butanoyl-CoA), encoded by CJ230_RS00045.
- (R)-3-hydroxybutyrate + NAD+ <=> Acetoacetate + H+ + NADH in the cytoplasm. (R)-3-Hydroxybutanoate:NAD+ oxidoreductase (EC 1.1.1.30), encoded by CJ230_RS10385. MetaNetX MNXR943.